Organism: Alistipes finegoldii
Category: Metabolite Pathway / Metabolic
Propagated by homology from SMP0653507

Summary
The metabolism of 1-Acyl-sn-glycero-3-phosphoethanolamine compounds represents a tightly coordinated sequence of biosynthetic and degradative processes that connect lipid metabolism with central carbon pathways such as glycolysis. The pathway typically begins with the formation of glycerol 3-phosphate, generated through the NADPH-dependent reduction of dihydroxyacetone phosphate (DHAP) by glycerol-3-phosphate dehydrogenase, linking the lipid pathway to glycolytic intermediates. This glycerol 3-phosphate then serves as a foundational scaffold for phospholipid biosynthesis. In the first acylation step, glycerol-3-phosphate acyltransferase transfers an acyl group from a corresponding acyl-CoA (such as lauroyl-, myristoyl-, or palmitoyl-CoA) to the sn-1 position, producing a lysophosphatidic acid (LysoPA) species. A second acyl chain, typically unsaturated, is added at the sn-2 position by 1-acylglycerol-3-phosphate O-acyltransferase, forming a fully acylated phosphatidic acid (PA). This PA is then activated by CDP-diglyceride synthetase using cytidine triphosphate (CTP) to yield CDP-diacylglycerol (CDP-DG), a key intermediate in the biosynthesis of phospholipids. Through the action of phosphatidylserine synthase, L-serine is incorporated to form phosphatidylserine (PS), which is subsequently decarboxylated by phosphatidylserine decarboxylase to produce phosphatidylethanolamine (PE). This PE can then undergo N-acylation of its ethanolamine headgroup, catalyzed by phospholipase A1, which transfers an additional acyl group (often saturated) from an acyl-CoA to form 1-Acyl-sn-glycero-3-phosphoethanolamine (N-acyl-PE). At this point, the N-acyl-PE molecule may function as a membrane-associated signaling or structural lipid. However, it can also be routed back into central metabolism. Glycerophosphoryl diester phosphodiesterase hydrolyzes the compound to yield 1-acyl-sn-glycerol 3-phosphate, ethanolamine, and a proton. The liberated ethanolamine is further catabolized by ethanolamine ammonia-lyase, which converts it into acetaldehyde and ammonia. Acetaldehyde is then oxidized by acetaldehyde dehydrogenase in the presence of NAD⁺ and Coenzyme A to form acetyl-CoA, a core metabolic intermediate that feeds directly into the TCA cycle or glycolysis via the acetyl-CoA.

Pathway: 1-Acyl-sn-glycero-3-phosphoglycerol (N-C18:0) metabolism (SMP0685310)